Pathway: Fatty acid metabolism - Pseudomonas alabamensis USDA-ARS-USMARC-56711
KEGG pathway pass01212
Organism: Pseudomonas alabamensis USDA-ARS-USMARC-56711
Genes are placed on KEGG's reference pathway by orthology. The organism may not use every step.
Only part of this genome's gene assignments is listed here.
Class: Pathway map

Reactions
Palmitoyl-CoA => trans-Hexadec-2-enoyl-CoA. Palmitoyl-CoA + FAD <=> trans-Hexadec-2-enoyl-CoA + FADH2 (R01279, EC 1.3.99.-). Catalysed by acyl-CoA dehydrogenase: fadE (APT63_14440).
Tetradecanoyl-CoA => trans-Tetradec-2-enoyl-CoA. Tetradecanoyl-CoA + FAD <=> trans-Tetradec-2-enoyl-CoA + FADH2 (R03990, EC 1.3.99.-). Catalysed by acyl-CoA dehydrogenase: fadE.
Lauroyl-CoA => 2-trans-Dodecenoyl-CoA. Lauroyl-CoA + FAD <=> 2-trans-Dodecenoyl-CoA + FADH2 (R03857, EC 1.3.99.-). Catalysed by acyl-CoA dehydrogenase: fadE.
Decanoyl-CoA => trans-Dec-2-enoyl-CoA. Decanoyl-CoA + FAD <=> trans-Dec-2-enoyl-CoA + FADH2 (R04754, EC 1.3.99.-). Catalysed by acyl-CoA dehydrogenase: fadE.
Octanoyl-CoA => trans-Oct-2-enoyl-CoA. Octanoyl-CoA + FAD <=> trans-Oct-2-enoyl-CoA + FADH2 (R03777, EC 1.3.99.-). Catalysed by acyl-CoA dehydrogenase: fadE.
Hexanoyl-CoA => trans-Hex-2-enoyl-CoA. Hexanoyl-CoA + FAD <=> trans-Hex-2-enoyl-CoA + FADH2 (R04751, EC 1.3.99.-). Catalysed by acyl-CoA dehydrogenase: fadE.
Butanoyl-CoA <=> Crotonoyl-CoA. Butanoyl-CoA + FAD <=> FADH2 + Crotonoyl-CoA (R01175, EC 1.3.99.-). Catalysed by acyl-CoA dehydrogenase: fadE.
